beta-Lactam resistance - Bacillus velezensis TrigoCor1448
KEGG pathway bamt01501
Organism: Bacillus velezensis TrigoCor1448 (Prokaryotes > Bacteria > Bacilli > Bacillus)
The steps and any description are KEGG's general ones. This genome's genes are matched to them by orthology.
Class: Human Diseases > Drug resistance: antimicrobial

The beta-lactam antibiotics are the most widely used group of antibiotics, which exert their effect by interfering with the structural crosslinking of peptidoglycans in bacterial cell walls. Over the past decades, a rapid increase in the number of beta-lactam-resistant clinical isolates is observed. Bacterial resistance to beta-lactam antibiotics can be achieved by any of the following strategies: producing inactivating enzymes called beta-lactamases, altering the beta-lactam targets of penicillin-binding proteins (PBPs), reducing transport of beta-lactams into the periplasmic space via changes in porins, and using the mechanisms for exclusion of beta-lactams by way of efflux pumps. Resistance may result from intrinsic properties of organisms, through gene mutations, and through plasmid- and transposon-specified genes.

Interactions and regulation (reference wiring, genes placed by orthology)
* AJ82_06780 [penP] inhibits beta-Lactam antibiotics.
* beta-Lactam antibiotics inhibits AJ82_11630 [mrcA], AJ82_05815 [pbp2A] and AJ82_18135 [abcA].
* beta-Lactam antibiotics indirectly activates AJ82_06425 [oppA] group (AJ82_06425 [oppA], AJ82_06430 [oppB], AJ82_06435 [oppC], AJ82_06440 [oppD], AJ82_06445 [oppF]).
* AJ82_06425 [oppA] group indirectly activates AJ82_01205 [nagZ].
* AJ82_06660 [bla2] inhibits beta-Lactam antibiotics.

Genes
* AJ82_01205: hypothetical protein [K01207; EC 3.2.1.52]
* AJ82_06425: ABC transporter substrate-binding protein [K15580]
* AJ82_06430: peptide ABC transporter permease [K15581]
* AJ82_06435: diguanylate cyclase [K15582]
* AJ82_06440: peptide ABC transporter ATP-binding protein [K15583]
* AJ82_06445: peptide ABC transporter ATP-binding protein [K10823]
* AJ82_06780: beta-lactamase [K17836; EC 3.5.2.6]
* AJ82_18135: multidrug ABC transporter permease [K18104; EC 7.6.2.2]
* AJ82_11630: penicillin-binding protein [K05366; EC 2.4.99.28, 3.4.16.4]
* AJ82_05815: penicillin-binding protein [K12555; EC 2.4.99.28, 3.4.16.4]
* AJ82_06660: beta-lactamase [K17837; EC 3.5.2.6]
